Halo_GEM_v1.1 (Halo-GEM), a genome-scale metabolic model of an organism that the file does not name: subsystems with one or two reactions (part 1 of 3)

- ATP + TRNA (Glu) + L-Glutamate => AMP + L-Glutamyl-tRNA(Glu) + Diphosphate in the cytosol. Glutamyl-tRNA synthetase (EC 6.1.1.-, 6.1.1.17, 6.1.1.24), encoded by TD01GL001051.
Subsystem: tRNA Charging

- ATP + H2O => ADP + Phosphate + H+ in the cytosol. Nucleoside-triphosphatase (ATP) (EC 3.6.1.15, 3.6.1.3, 3.6.1.5, 3.6.1.8, 3.6.3.1, 3.6.3.10, 3.6.3.11, 3.6.3.12, 3.6.3.14, 3.6.3.15, 3.6.3.16, 3.6.3.17, 3.6.3.18, 3.6.3.19, 3.6.3.2, 3.6.3.20, 3.6.3.21, 3.6.3.22, 3.6.3.23, 3.6.3.24, 3.6.3.25, 3.6.3.26, 3.6.3.27, 3.6.3.28, 3.6.3.29, 3.6.3.3, 3.6.3.30, 3.6.3.31, 3.6.3.32, 3.6.3.33, 3.6.3.34, 3.6.3.35, 3.6.3.36, 3.6.3.37, 3.6.3.38, 3.6.3.39, 3.6.3.4, 3.6.3.40, 3.6.3.41, 3.6.3.42, 3.6.3.43, 3.6.3.44, 3.6.3.46, 3.6.3.47, 3.6.3.48, 3.6.3.49, 3.6.3.5, 3.6.3.50, 3.6.3.51, 3.6.3.52, 3.6.3.53, 3.6.3.54, 3.6.3.6, 3.6.3.7, 3.6.3.8, 3.6.3.9, 3.6.4.1, 3.6.4.10, 3.6.4.11, 3.6.4.12, 3.6.4.13, 3.6.4.2, 3.6.4.3, 3.6.4.4, 3.6.4.5, 3.6.4.6, 3.6.4.7, 3.6.4.8, 3.6.4.9), encoded by TD01GL001180 or TD01GL003097 or TD01GL000341 or TD01GL002384.
- ATP + H2O => ADP + Phosphate + H+ in the cytosol. ATP maintenance requirement (EC 3.6.1.15, 3.6.1.3, 3.6.1.5, 3.6.1.8, 3.6.3.1, 3.6.3.10, 3.6.3.11, 3.6.3.12, 3.6.3.14, 3.6.3.15, 3.6.3.16, 3.6.3.17, 3.6.3.18, 3.6.3.19, 3.6.3.2, 3.6.3.20, 3.6.3.21, 3.6.3.22, 3.6.3.23, 3.6.3.24, 3.6.3.25, 3.6.3.26, 3.6.3.27, 3.6.3.28, 3.6.3.29, 3.6.3.3, 3.6.3.30, 3.6.3.31, 3.6.3.32, 3.6.3.33, 3.6.3.34, 3.6.3.35, 3.6.3.36, 3.6.3.37, 3.6.3.38, 3.6.3.39, 3.6.3.4, 3.6.3.40, 3.6.3.41, 3.6.3.42, 3.6.3.43, 3.6.3.44, 3.6.3.46, 3.6.3.47, 3.6.3.48, 3.6.3.49, 3.6.3.5, 3.6.3.50, 3.6.3.51, 3.6.3.52, 3.6.3.53, 3.6.3.54, 3.6.3.6, 3.6.3.7, 3.6.3.8, 3.6.3.9, 3.6.4.1, 3.6.4.10, 3.6.4.11, 3.6.4.12, 3.6.4.13, 3.6.4.2, 3.6.4.3, 3.6.4.4, 3.6.4.5, 3.6.4.6, 3.6.4.7, 3.6.4.8, 3.6.4.9), no gene assigned.
Subsystem: Biomass and maintenance functions

- (2Z,4E)-2-aminomuconate + H2O => ammonium + (3E)-2-oxohex-3-enedioate in the cytosol. 2-aminomuconate deaminase (EC 3.5.99.5), encoded by TD01GL000438.
Subsystem: 2-amino-3-carboxymuconate semialdehyde degradation to 2-hydroxypentadienoate;2-aminophenol degradation;2-amino-3-carboxymuconate semialdehyde degradation to glutaryl-CoA

- Sedoheptulose 7-phosphate + Glyceraldehyde 3-phosphate <=> ribose-5-phosphate + D-Xylulose 5-phosphate in the cytosol. sedoheptulose-7-phosphate:D-glyceraldehyde-3-phosphate glycoaldehyde transferase;transketolase (EC 2.2.1.1), encoded by TD01GL000053.
Subsystem: Bifidobacterium shunt;Calvin-Benson-Bassham cycle;Rubisco shunt;pentose phosphate pathway (non-oxidative branch);formaldehyde assimilation III (dihydroxyacetone cycle);formaldehyde assimilation II (assimilatory RuMP Cycle);pentose phosphate pathway (partial)

- H2O + Glycerophosphodiesters => Alcohols + Glycerol 3-phosphate + H+ in the cytosol. glycerophosphodiester phosphodiesterase;phosphatidylglycerol phospholipase C;glycerophosphoryl diester phosphodiesterase;glycerophosphodiesterase (EC 3.1.4.46), encoded by TD01GL002732.
Subsystem: glycerophosphodiester degradation

- D-Mannose 6-phosphate <=> D-Fructose 6-phosphate in the cytosol. phosphomannose isomerase;mannose-6-phosphate isomerase (EC 5.3.1.8), encoded by TD01GL000981.
Subsystem: GDP-mannose biosynthesis;beta-(1,4)-mannan degradation;L-ascorbate biosynthesis I (L-galactose pathway);mannitol biosynthesis;1,5-anhydrofructose degradation;beta-1,4-D-mannosyl-N-acetyl-D-glucosamine degradation;D-mannose degradation;mannitol degradation II

- ATP + hydrogencarbonate + Pyruvate => ADP + Oxaloacetate + H+ + phosphate in the cytosol. pyruvate carboxylase (EC 6.4.1.1), encoded by TD01GL000745.
Subsystem: (S)-lactate fermentation to propanoate, acetate and hydrogen;gluconeogenesis II (Methanobacterium thermoautotrophicum);incomplete reductive TCA cycle;gluconeogenesis III;Methanobacterium thermoautotrophicum biosynthetic metabolism

- ATP + L-Serine + ALA-tRNAs => AMP + L-seryl-SEC-tRNAs + Diphosphate in the cytosol. L-serine:tRNASec ligase (AMP-forming);seryl-tRNAsec synthetase (EC 6.1.1.11), encoded by TD01GL001241.
Subsystem: L-selenocysteine biosynthesis II (archaea and eukaryotes);L-selenocysteine biosynthesis I (bacteria)

- H2O + 2-pyrone-4,6-dicarboxylate => (1E)-4-oxobut-1-ene-1,2,4-tricarboxylate + H+ in the cytosol. 2-pyrone-4,6-dicarboxylate hydrolase (EC 3.1.1.57), encoded by TD01GL001237.
Subsystem: syringate degradation;gallate degradation II;methylgallate degradation;protocatechuate degradation I (meta-cleavage pathway)

- ATP + adenosylcobyrate + (R)-1-amino-2-propanol O-2-phosphate => Adenosyl cobinamide phosphate + ADP + H+ + phosphate in the cytosol. adenosylcobinamide-phosphate synthase (EC 6.3.1.10), encoded by TD01GL001447.
Subsystem: adenosylcobinamide-GDP biosynthesis from cobyrinate a,c-diamide;superpathway of adenosylcobalamin salvage from cobinamide II;adenosylcobinamideGDP salvage from cobinamide II

- tridecane-3,4-dione + NADPH + H+ => CAI-1 + NADP+ in the cytosol. CAI-1 synthase, encoded by TD01GL001871.
Subsystem: autoinducer CAI-1 biosynthesis

- ATP + GLUM => ADP + D-Glucosamine 6-phosphate + H+ in the cytosol. glucosamine kinase (EC 2.7.1.8), encoded by TD01GL001443.
Subsystem: chitin derivatives degradation

- H2O + L-Cystathionine => ammonium + L-Homocysteine + Pyruvate in the cytosol. cystathionine beta-lyase;L-cystathionine beta-lyase (EC 4.4.1.13), encoded by TD01GL000406.
Subsystem: homocysteine and cysteine interconversion

- L-Proline <=> D-proline in the cytosol. proline racemase (EC 5.1.1.4), encoded by TD01GL002750.
Subsystem: L-ornithine degradation II (Stickland reaction)

- L-Lactaldehyde + NADPH + H+ => NADP+ + (S)-Propane-1,2-diol in the cytosol. (S)-lactaldehyde reductase (EC 1.1.1.55), encoded by TD01GL002741.
Subsystem: 1,2-propanediol biosynthesis from lactate (engineered)

- O-Acetyl-L-serine + Thiosulfate <=> Acetate + H+ + S-sulfo-L-cysteine in the cytosol. S-sulfo-L-cysteine synthase;S-sulfocysteine synthase (EC 2.5.1.144), encoded by TD01GL002222.
- Red-Glutaredoxins + S-sulfo-L-cysteine => L-Cysteine + Ox-Glutaredoxins + H+ + sulfite in the cytosol. S-sulfo-L-cysteine reductase, encoded by TD01GL001908.
Subsystem: L-cysteine biosynthesis VII (from S-sulfo-L-cysteine)

- L-Proline + UQ => 1-Pyrroline-5-carboxylate + H+ + UQH2 in the cytosol. proline dehydrogenase (EC 1.5.5.2), encoded by TD01GL001349 or TD01GL001351.
Subsystem: proline to cytochrome bo oxidase electron transfer

- H2O + 4-guanidinobutyraldehyde + NAD+ => 4-guanidinobutanoate + NADH + 2 H+ in the cytosol. 4-guanidinobutyraldehyde dehydrogenase (EC 1.2.1.54), encoded by TD01GL003376 or TD01GL003388.
Subsystem: L-arginine degradation IX (arginine:pyruvate transaminase pathway);L-arginine degradation VIII (arginine oxidase pathway)

- H2O + (3R)-3-hydroxybutanoyl-CoA => CoA + (R)-3-hydroxybutanoate + H+ in the cytosol. (R)-3-hydroxybutanoyl-CoA thioesterase, encoded by TD01GL003102.
- H2O + (S)-3-Hydroxybutanoyl-CoA => CoA + (S)-3-hydroxybutanoate + H+ in the cytosol. (S)-3-hydroxybutanoyl-CoA thioesterase, encoded by TD01GL003102.
Subsystem: (R)- and (S)-3-hydroxybutanoate biosynthesis (engineered)

- Butanoyl-CoA + phosphate <=> butanoyl phosphate + CoA in the cytosol. phosphotransbutyrylase (EC 2.3.1.19), encoded by TD01GL002066.
Subsystem: pyruvate fermentation to butanoate

- H2O + 4,4'-diaponeurosporenal + NAD+ => 4,4'-diaponeurosporenoate + NADH + 2 H+ in the cytosol. 4,4'-diaponeurosporenal dehydrogenase, encoded by TD01GL002933.
Subsystem: staphyloxanthin biosynthesis

- DTDP-4-dehydro-6-deoxy-L-mannose + S-Adenosyl-L-methionine => S-Adenosyl-L-homocysteine + dTDP-4-dehydro-5-methyl-beta-L-rhamnose + H+ in the cytosol. dTDP-4-dehydro-beta-L-rhamnose C5-methyltransferase, encoded by TD01GL003260.
Subsystem: dTDP-4-O-demethyl-beta-L-noviose biosynthesis

- 2 L-1-PHOSPHATIDYL-GLYCEROL => CARDIOLIPIN + Glycerol in the cytosol. cardiolipin synthase, encoded by TD01GL003058 or TD01GL001889.
Subsystem: cardiolipin biosynthesis I

- CTP + 1-acyl-2-hexadecenoyl-sn-glycero-3-phosphate + H+ => CDP-DAG + Diphosphate in the cytosol. phosphatidate cytidylyltransferase;CTP:phosphatidate cytidyltransferase;CDP-diacylglycerol synthase (EC 2.7.7.41), encoded by TD01GL000528.
Subsystem: type I lipoteichoic acid biosynthesis (S. aureus);CDP-diacylglycerol biosynthesis II;CDP-diacylglycerol biosynthesis III;CDP-diacylglycerol biosynthesis I

- L-kynurenine + H2O => Anthranilate + L-Alanine + H+ in the cytosol. kynurenine hydrolase;kynureninase (EC 3.7.1.3), encoded by TD01GL000445.
Subsystem: L-tryptophan degradation XI (mammalian, via kynurenine);L-tryptophan degradation I (via anthranilate)

- NAD+ + D-sorbitol <=> D-Fructose + NADH + H+ in the cytosol. D-sorbitol dehydrogenase;L-sorbitol dehydrogenase (EC 1.1.1.14), encoded by TD01GL001535.
Subsystem: D-sorbitol degradation I

- L-Serine <=> D-Serine in the cytosol. serine racemase (EC 5.1.1.18), encoded by TD01GL002444.
Subsystem: D-serine metabolism;vancomycin resistance II

- ribose-5-phosphate <=> D-Ribulose 5-phosphate in the cytosol. ribose-5-phosphate isomerase A;ribose 5-phosphate isomerase (EC 5.3.1.6), encoded by TD01GL000020.
Subsystem: Bifidobacterium shunt;Calvin-Benson-Bassham cycle;Rubisco shunt;pentose phosphate pathway (non-oxidative branch);formaldehyde assimilation III (dihydroxyacetone cycle);formaldehyde assimilation II (assimilatory RuMP Cycle)

- butan-1-ol + NADP+ <=> 1-butanal + NADPH + H+ in the cytosol. butanal reductase;butanol dehydrogenase;butanal reducatase (EC 1.1.1.2), encoded by TD01GL000777.
Subsystem: pyruvate fermentation to butanol I

- pseudooxynicotine + H2O + O2 => 4-oxo-4-(pyridin-3-yl)butanal + Hydrogen peroxide + methylamine in the cytosol. pseudooxynicotine oxidase;pesudooxynicotine oxidase (EC 1.4.3.24), encoded by TD01GL002061 or TD01GL002060.
- 4-oxo-4-(pyridin-3-yl)butanal + H2O + NADP+ => 4-oxo-4-(3-pyridyl)-butanoate + NADPH + 2 H+ in the cytosol. 3-succinoylsemialdehyde-pyridine dehydrogenase (EC 1.2.1.83), encoded by TD01GL002061 or TD01GL002060.
Subsystem: nicotine degradation IV;nicotine degradation II (pyrrolidine pathway)

- ATP + 5-Methylthio-D-ribose => ADP + S-methyl-5-thio-alpha-D-ribose 1-phosphate + H+ in the cytosol. MTR kinase;5'-methylthioribose kinase (EC 2.7.1.100), encoded by TD01GL003306.
Subsystem: S-methyl-5'-thioadenosine degradation I

- Acetyl-CoA + H2O + 3-(4-Hydroxyphenyl)pyruvate => CoA + 2-(4-hydroxybenzyl)-malate + H+ in the cytosol. 2-(4-hydroxybenzyl)-malate synthase, encoded by TD01GL002390 or TD01GL002939.
Subsystem: 3-hydroxy-L-homotyrosine biosynthesis

- Crotonoyl-CoA + NADH + H+ => Butanoyl-CoA + NAD+ in the cytosol. crotonyl-CoA reductase (EC 1.3.1.44), encoded by TD01GL002790.
Subsystem: pyruvate fermentation to hexanol (engineered);pyruvate fermentation to butanol II (engineered)

- H2O + N-Formyl-L-kynurenine => L-kynurenine + formate + H+ in the cytosol. kynurenine formamidase;arylformamidase (EC 3.5.1.9), encoded by TD01GL000446.
Subsystem: L-tryptophan degradation to 2-amino-3-carboxymuconate semialdehyde;3-hydroxy-4-methyl-anthranilate biosynthesis II;3-hydroxy-4-methyl-anthranilate biosynthesis I;L-tryptophan degradation XI (mammalian, via kynurenine);L-tryptophan degradation I (via anthranilate)

- Charged-LEU-tRNAs + (2S)-2-ammonio-3-carboxylatopropanoyl => LEU-tRNAs + L-leucyl-L-aspartyl-[protein] + H+ in the cytosol. leucylD,E-transferase (EC 2.3.2.29), encoded by TD01GL001111.
- Charged-LEU-tRNAs + (2S)-2-ammonio-4-carboxylatobutanoyl => LEU-tRNAs + L-leucyl-L-glutamyl-[protein] + H+ in the cytosol. leucylD,E-transferase (EC 2.3.2.29), encoded by TD01GL001111.
Subsystem: N-end rule pathway II (prokaryotic)

- 1,2-dihydroxy-5-(methylsulfanyl)pent-1-en-3-one + O2 => carbon monoxide + 3-(methylsulfanyl)propanoate + formate + H+ in the cytosol. acireductone dioxygenase [nickel(II)-requiring];1,2-dihydroxy-5-(methylthio)pent-1-en-3-one:oxygen oxidoreductase (formate- and CO-forming) (EC 1.13.11.53), encoded by TD01GL003305.
Subsystem: 3-methylthiopropanoate biosynthesis

- ATP + L-Glutamate + Putrescine => ADP + gamma-glutamyl-L-putrescine + H+ + phosphate in the cytosol. glutamate-putrescine ligase (EC 6.3.1.11), encoded by TD01GL003379.
- H2O + gamma-glutamyl-L-putrescine + O2 => ammonium + Gamma-glutamyl-gamma-butyraldehyde + Hydrogen peroxide in the cytosol. gamma-glutamylputrescine oxidase, encoded by TD01GL003380.
Subsystem: putrescine degradation II

- ATP + 1,2-Diacyl-sn-glycerol => ADP + 1-acyl-2-hexadecenoyl-sn-glycero-3-phosphate + H+ in the cytosol. diacylglycerol kinase (EC 2.7.1.107), encoded by TD01GL003137.
Subsystem: type I lipoteichoic acid biosynthesis (S. aureus);phosphatidate metabolism, as a signaling molecule

- GTP + D-Mannose 1-phosphate + H+ => GDP-D-mannose + Diphosphate in the cytosol. GDP-D-mannose pyrophosphorylase;mannose-1-phosphate-guanyltransferase;mannose-1-phosphate guanylyltransferase (EC 2.7.7.13), encoded by TD01GL000981.
Subsystem: GDP-mannose biosynthesis;L-ascorbate biosynthesis I (L-galactose pathway)

- 2-Oxoglutarate + L-2,4-diaminobutanoate <=> L-Glutamate + L-Aspartate 4-semialdehyde in the cytosol. diaminobutyrate aminotransferase;diaminobutyratemdash2-oxoglutarate transaminase;L-2,4-diaminobutyrate:2-ketoglutarate 4-aminotransferase;diaminobutyrate--2-oxoglutarate transaminase;diaminobutyrate-2-oxoglutarate transaminase;L-2,4-diaminobutyrate aminotransferase (EC 2.6.1.76), encoded by TD01GL001858.
Subsystem: pyoverdine I biosynthesis;rhizobactin 1021 biosynthesis;baumannoferrin biosynthesis;ectoine degradation;norspermidine biosynthesis;ectoine biosynthesis

- 2-C-methyl-D-erythritol 2,4-cyclodiphosphate + Reduced-flavodoxins => H2O + 1-hydroxy-2-methyl-2-(E)-butenyl 4-diphosphate + Oxidized-flavodoxins + H+ in the cytosol. 1-hydroxy-2-methyl-2-(E)-butenyl 4-diphosphate synthase (EC 1.17.7.3), encoded by TD01GL000657.
Subsystem: methylerythritol phosphate pathway I

- 2-Oxoglutarate + L-2-aminoadipate <=> 2-oxoadipate + L-Glutamate in the cytosol. alpha-aminoadipate aminotransferase;2-aminoadipatee:2-oxoglutarate aminotransferase;2-aminoadipate-2-oxoglutarate aminotransferase;L-2-aminoadipate aminotransferase (EC 2.6.1.39), encoded by TD01GL000862 or TD01GL003354 or TD01GL003358 or TD01GL003488.
Subsystem: L-lysine degradation II (L-pipecolate pathway);L-lysine biosynthesis IV;L-lysine degradation V;L-lysine biosynthesis V;L-lysine degradation XI (mammalian)

- ATP + Meso-2,6-Diaminoheptanedioate + UDP-N-acetylmuramoyl-L-alanyl-D-glutamate => ADP + H+ + phosphate + UDP-N-acetyl-alpha-D-muramoyl-L-alanyl-gamma-D-glutamyl-meso-2,6-diaminopimelate in the cytosol. UDP-N-acetylmuramoyl-L-alanyl-D-glutamate--2,6-diaminopimelate ligase;UDP-N-acetylmuramoyl-L-alanyl-D-glutamatemdash2,6-diaminopimelate ligase (EC 6.3.2.13), encoded by TD01GL002306.
- ATP + D-Alanyl-D-alanine + UDP-N-acetyl-alpha-D-muramoyl-L-alanyl-gamma-D-glutamyl-meso-2,6-diaminopimelate => ADP + UDP-N-acetylmuramoyl-L-alanyl-D-glutamyl-meso-2,6-diaminopimeloyl-D-alanyl-D-alanine + H+ + phosphate in the cytosol. D-alanyl-D-alanine-adding enzyme;UDP-N-acetylmuramoyl-tripeptide--D-alanyl-D-alanine ligase (EC 6.3.2.10), encoded by TD01GL002617 or TD01GL002305.
Subsystem: UDP-N-acetylmuramoyl-pentapeptide biosynthesis III (meso-diaminopimelate containing);UDP-N-acetylmuramoyl-pentapeptide biosynthesis I (meso-diaminopimelate containing)

- (5S,6S)-6-amino-5-hydroxycyclohexa-1,3-diene-1-carboxylate => (1R,6S)-6-amino-5-oxocyclohex-2-ene-1-carboxylate in the cytosol. trans-2,3-dihydro-3-hydroxy-anthranilate isomerase (EC 5.3.3.17), encoded by TD01GL003359.
Subsystem: phenazine-1-carboxylate biosynthesis

- NAD+ + xylitol <=> D-Xylulose + NADH + H+ in the cytosol. NAD-dependent xylitol dehydrogenase;NAD-xylitol dehydrogenase;NAD+-dependent xylitol dehydrogenase (EC 1.1.1.9), encoded by TD01GL001535.
Subsystem: xylitol degradation

- S-Adenosyl-L-methionine + Vaccenoyl-Lipid => S-Adenosyl-L-homocysteine + E-11-methyl-12-octadec-12-enoate-lipid + H+ in the cytosol. cis-vaccenate 11-methyltransferase, encoded by TD01GL000151.
- an oxidized electron carrier + E-11-methyl-12-octadec-12-enoate-lipid + O2 => H2O + A(H2) + a [glycerolipid]-10,13-epoxy-11-methyl-octadecadienoate in the cytosol. (E)-11-methyl-12-octadec-12-enoate hydroxylase/cyclase, encoded by TD01GL000153.
Subsystem: 10,13-epoxy-11-methyl-octadecadienoate biosynthesis

- MoO2-molybdopterin cofactor + GTP + H+ => guanylyl molybdenum cofactor + Diphosphate in the cytosol. molybdenum cofactor guanylyltransferase (EC 2.7.7.77), encoded by TD01GL003337.
Subsystem: guanylyl molybdenum cofactor biosynthesis

- ATP + 2 N-hydroxy-N-succinylcadaverine => AMP + pre-bisucaberin + Diphosphate + H+ in the cytosol. pre-bisucaberin synthetase, encoded by TD01GL003570.
- ATP + pre-bisucaberin => AMP + bisucaberin + Diphosphate + H+ in the cytosol. pre-bisucaberin cyclase, encoded by TD01GL003570.
Subsystem: bisucaberin biosynthesis

- caffealdehyde + O2 => (2E,4Z,5E)-2-hydroxy-7-oxo-(2-oxoethylidene)hepta-2,5-dienoate + H+ in the cytosol. caffealdehyde 4,5-ring cleavage dioxygenase, encoded by TD01GL000217.
- caffealdehyde + O2 => (2E,4Z,6E)-5-formyl-2-hydroxy-8-oxoocta-2,4,6-trienoate + H+ in the cytosol. caffealdehyde 2,3-ring cleavage dioxygenase, encoded by TD01GL000217.
Subsystem: arabidopyrone biosynthesis

- CoB-CoM heterodisulfide + dihydromethanophenazine => coenzyme B + methanophenazine + coenzyme M in the cytosol. CoB-CoM heterodisulfide reductase (EC 1.8.98.1), encoded by TD01GL000413.
Subsystem: coenzyme B/coenzyme M regeneration I (methanophenazine-dependent)

- C15812 + Sulfur-Carrier-Proteins-ThiI => -Cys- + C15812 in the cytosol. cysteine :[Thil sulfur-protein cysteine] sulfurtransferase, encoded by TD01GL000663.
- Adenylated-ThiS-Proteins + 2 Reduced-ferredoxins + C15812 => AMP + 2 Oxidized-ferredoxins + Sulfur-Carrier-Proteins-ThiI + C-terminal Gly-NH-CH(2)-C(O)SH residue in the cytosol. adenylate:persulfide transferase;carboxy-adenylated-[ThiS sulfur-carrier-protein] sulfurtransferase, encoded by TD01GL001192.
Subsystem: thiazole biosynthesis I (facultative anaerobic bacteria)

- 3-hydroxypropanoyl-CoA <=> acryloyl-CoA + H2O in the cytosol. 3-hydroxypropionyl-CoA dehydratase;D-specific acryloyl-CoA hydratase (EC 4.2.1.116), encoded by TD01GL003625.
Subsystem: glyoxylate assimilation;3-hydroxypropanoate cycle;3-hydroxypropanoate/4-hydroxybutanate cycle;propanoyl-CoA degradation II;beta-alanine biosynthesis II

- (S)-5-hydroxyisourate + H2O => (S)-2-oxo-4-hydroxy-4-carboxy-5-ureidoimidazoline + H+ in the cytosol. hydroxyisourate hydrolase;5-hydroxyisourate hydrolase (EC 3.5.2.17), encoded by TD01GL003479.
Subsystem: urate conversion to allantoin I;urate conversion to allantoin III;urate conversion to allantoin II

- H2O + N-acetyl-D-galactosamine 6-phosphate => Acetate + D-Galactosamine 6-phosphate in the cytosol. N-acetylgalactosamine-6-phosphate deacetylase;N-acetylglucosamine-6-phosphate deacetylase (EC 3.5.1.25), encoded by TD01GL001069.
Subsystem: N-acetyl-D-galactosamine degradation;D-galactosamine and N-acetyl-D-galactosamine degradation

- H2O + Saturated-Fatty-Acyl-CoA => CoA + CPD66-39 + H+ in the cytosol. Acyl-coenzyme A thioesterase 8;Acyl-coenzyme A thioesterase 9, mitochondrial;acyl-CoA thioesterase;Cytosolic acyl coenzyme A thioester hydrolase (EC 3.1.2.2), encoded by TD01GL002597.
Subsystem: acyl-CoA hydrolysis

- H2O + phosphonoacetaldehyde <=> Acetaldehyde + H+ + phosphate in the cytosol. phosphonoacetaldehyde hydrolase (EC 3.11.1.1), encoded by TD01GL003425.
Subsystem: 2-aminoethylphosphonate degradation I

- D-Ribulose 5-phosphate => 1-deoxy-L-glycero-tetrulose 4-phosphate + formate + H+ in the cytosol. 3,4-dihydroxy-2-butanone 4-phosphate synthase;3,4 dihydroxy-2-butanone-4-phosphate synthase;3,4-dihydroxy-2-butanone-4-phosphate synthase (EC 4.1.99.12), encoded by TD01GL002573.
- 4-(1-D-Ribitylamino)-5-aminouracil + 1-deoxy-L-glycero-tetrulose 4-phosphate => 2 H2O + 6,7-Dimethyl-8-(1-D-ribityl)lumazine + H+ + phosphate in the cytosol. 6,7-dimethyl-8-ribityllumazine synthase (EC 2.5.1.78), encoded by TD01GL002572.
Subsystem: flavin biosynthesis III (fungi);flavin biosynthesis II (archaea);flavin biosynthesis I (bacteria and plants)

- Glyceraldehyde 3-phosphate + NAD+ + phosphate <=> 3-Phospho-D-glyceroyl phosphate + NADH + H+ in the cytosol. glyceraldehyde-3-phosphate dehydrogenase;NAD-dependent glyceraldehyde-3-phosphate dehydrogenase;glyceraldehyde 3-phosphate dehydrogenase;NAD+-dependent glyceraldehyde-3-phosphate dehydrogenase (EC 1.2.1.12), encoded by TD01GL001290 or TD01GL001582.
Subsystem: Entner-Doudoroff pathway I;glycolysis III (from glucose);gluconeogenesis I;glycerol degradation to butanol;glycolysis I (from glucose 6-phosphate);sucrose biosynthesis I (from photosynthesis);Bifidobacterium shunt;heterolactic fermentation;glycolysis II (from fructose 6-phosphate);superpathway of glucose and xylose degradation;gluconeogenesis III;formaldehyde assimilation III (dihydroxyacetone cycle);glycolysis IV (plant cytosol)

- curcumin + NADPH + H+ => dihydrocurcumin + NADP+ in the cytosol. NADPH-dependent curcumin reductase, encoded by TD01GL000845 or TD01GL000837.
- dihydrocurcumin + NADPH + H+ => tetrahydrocurcumin + NADP+ in the cytosol. NADPH-dependent dihydrocurcumin reductase, encoded by TD01GL000845 or TD01GL000837.
Subsystem: curcumin degradation

- ETR-Quinones + L-Lactate => ETR-Quinols + Pyruvate in the cytosol. L-lactate dehydrogenase, encoded by TD01GL000070 or TD01GL001814.
Subsystem: L-lactaldehyde degradation (aerobic)

- 1,2-Diacyl-sn-glycerol + UDP-alpha-D-sulfoquinovopyranose => H+ + SULFOQUINOVOSYLDIACYLGLYCEROL + UDP in the cytosol. UDP-sulfoquinovose:DAG sulfoquinovosyltransferase;sulfoquinovosyldiacylglycerol synthase, encoded by TD01GL000249.
Subsystem: sulfoquinovosyl diacylglycerol biosynthesis

- CDP-DAG + Glycerol 3-phosphate => CMP + 1-(3-sn-phosphatidyl)-sn-glycerol 3-phosphate + H+ in the cytosol. phosphatidylglycerolphosphate synthase;CDP-diacylglycerol glycerol-3-phosphate 3-phosphatidyltransferase;CDP-diacylglycerol--glycerol-3-phosphate 3-phosphatidyltransferase;CDP-diacylglycerolmdashglycerol-3-phosphate 3-phosphatidyltransferase (EC 2.7.8.5), encoded by TD01GL001261.
- H2O + 1-(3-sn-phosphatidyl)-sn-glycerol 3-phosphate => L-1-PHOSPHATIDYL-GLYCEROL + phosphate in the cytosol. phosphatidylglycerophosphatase;phosphatidylglycerolphosphate phosphatase (EC 3.1.3.27), encoded by TD01GL002569.
Subsystem: type I lipoteichoic acid biosynthesis (S. aureus);cardiolipin biosynthesis II;cardiolipin biosynthesis III;phosphatidylglycerol biosynthesis I (plastidic);phosphatidylglycerol biosynthesis II (non-plastidic);cardiolipin biosynthesis I

- 1-oleoyl-sn-glycerol + H2O => Glycerol + Octadecenoate (n-C18:1) + H+ in the cytosol. 1-oleoylglycerol lipase (EC 3.1.1.23), encoded by TD01GL001818.
Subsystem: monoacylglycerol metabolism (yeast)

- pimeloyl-CoA + L-Alanine + H+ => 8-Amino-7-oxononanoate + CO2 + CoA in the cytosol. 8-amino-7-oxononanoate synthase (EC 2.3.1.47), encoded by TD01GL000626.
Subsystem: 8-amino-7-oxononanoate biosynthesis III

- CDP-alpha-D-glucose => H2O + CDP-4-dehydro-6-deoxy-alpha-D-glucose in the cytosol. CDP-D-glucose-4,6-dehydratase (EC 4.2.1.45), encoded by TD01GL003262.
Subsystem: CDP-4-dehydro-3,6-dideoxy-D-glucose biosynthesis

- H2O + (3E,5Z)-tetradeca-3,5-dienoyl-CoA => CoA + (3E,5Z)-tetradecadienoate + H+ in the cytosol. Cytosolic acyl coenzyme A thioester hydrolase;acyl-CoA thioesterase, encoded by TD01GL002008.
Subsystem: oleate beta-oxidation;oleate beta-oxidation (thioesterase-dependent, yeast)

- Glycine + O2 => Dehydroglycine + Hydrogen peroxide + H+ in the cytosol. glycine oxidase, encoded by TD01GL003211.
Subsystem: thiazole biosynthesis II (aerobic bacteria)

- NAD+ + D-threo-isocitrate => 2-Oxoglutarate + CO2 + NADH in the cytosol. NAD+-dependent isocitrate dehydrogenase (EC 1.1.1.286, 1.1.1.41), encoded by TD01GL002947.
Subsystem: TCA cycle III (animals);TCA cycle II (plants and fungi);L-glutamine biosynthesis III

- 5-methylbenzimidazole + Nicotinate D-ribonucleotide => 5-methylbenzimidazole ribotide phosphate + Nicotinate + H+ in the cytosol. icotinate-nucleotide--benzimidazole phosphoribosyltransferase (EC 2.4.2.21), encoded by TD01GL001445.
Subsystem: 5-methylbenzimidazolyl adenosylcobamide biosynthesis from adenosylcobinamide-GDP

- homogentisate + O2 => 4-maleyl-acetoacetate + H+ in the cytosol. homogentisate oxygenase;homogentisate 1,2-dioxygenase;homogentisate dioxygenase (EC 1.13.11.5), encoded by TD01GL003549.
Subsystem: L-tyrosine degradation I

- lyngbyatoxin A + NADPH + O2 + H+ => H2O + lyngbyatoxin C + NADP+ in the cytosol. lyngbyatoxin A monooxygenase, encoded by TD01GL000572.
- lyngbyatoxin A + NADPH + O2 + H+ => H2O + lyngbyatoxin B + NADP+ in the cytosol. lyngbyatoxin A monooxygenase, encoded by TD01GL000572.
Subsystem: lyngbyatoxin biosynthesis

- Amino-Acids-20 + 6-(methylsulfanyl)-2-oxohexanoate <=> 2-Oxo-carboxylates + L-dihomomethionine in the cytosol. 2-oxo-6-methylthiohexanoate aminotransferase, encoded by TD01GL000590.
Subsystem: aliphatic glucosinolate biosynthesis, side chain elongation cycle

- ATP + CoA + Octanoate (n-C8:0) => AMP + Octanoyl-CoA (n-C8:0CoA) + Diphosphate in the cytosol. acyl-CoA synthetase;short chain fatty acid CoA ligase;octanoyl-CoA synthetase (EC 6.2.1.3), encoded by TD01GL001319.
Subsystem: 6-gingerol analog biosynthesis (engineered);octane oxidation

- L-Lysine <=> D-lysine in the cytosol. lysine racemase (EC 5.1.1.5), encoded by TD01GL002444.
- H2O + D-lysine + O2 => 6-amino-2-oxohexanoate + ammonium + Hydrogen peroxide in the cytosol. D-lysine oxidase (EC 1.4.3.3), encoded by TD01GL001899.
Subsystem: L-lysine degradation V

- CDP-DAG + Choline => CMP + Lecithin + H+ in the cytosol. phosphatidylcholine synthase (EC 2.7.8.24), encoded by TD01GL003357.
Subsystem: phosphatidylcholine biosynthesis VI

- UDP-N-acetylmuramoyl-L-alanyl-D-glutamyl-meso-2,6-diaminopimeloyl-D-alanyl-D-alanine + di-trans,octa-cis-undecaprenyl phosphate => Undecaprenyl-diphospho-N-acetylmuramoyl-L-alanyl-D-glutamyl-meso-2,6-diaminopimeloyl-D-alanyl-D-alanine + UMP in the cytosol. phospho-N-acetylmuramoyl-pentapeptide-transferase (EC 2.7.8.13), encoded by TD01GL002304.
- Undecaprenyl-diphospho-N-acetylmuramoyl-L-alanyl-D-glutamyl-meso-2,6-diaminopimeloyl-D-alanyl-D-alanine + UDP-N-acetyl-D-glucosamine <=> ditrans,octacis-undecaprenyldiphospho-[(N-acetyl-beta-D-glucosaminyl)-(1,4)-]-N-acetyl-alpha-D-muramoyl-L-alanyl-gamma-D-glutamyl-meso-2,6-diaminopimeloyl-D-alanyl-D-alanine + H+ + UDP in the cytosol. N-acetylglucosaminyl transferase (EC 2.4.1.227), encoded by TD01GL002301.
Subsystem: peptidoglycan biosynthesis I (meso-diaminopimelate containing)

- 2-Octaprenylphenol + NADPH + O2 + H+ => 2-Octaprenyl-6-hydroxyphenol + H2O + NADP+ in the cytosol. 2-octaprenylphenol 6-hydroxylase (EC 1.14.13.240), encoded by TD01GL000027.
Subsystem: ubiquinol-8 biosynthesis (prokaryotic)

- AMP + H2O => Adenine + ribose-5-phosphate in the cytosol. AMP nucleosidase (EC 3.2.2.4), encoded by TD01GL001920.
Subsystem: adenosine nucleotides degradation III

- 2-amino-3-carboxymuconate-6-semialdehyde + 2 H+ => (2Z,4E)-2-amino-6-oxohexa-2,4-dienoate + CO2 in the cytosol. 2-amino-3-carboxymuconate 6-semialdehyde decarboxylase;2-amino 3-carboxymuconate 6-semialdehyde decarboxylase;aminocarboxymuconate-semialdehyde decarboxylase;2-amino-3-carboxymuconate-6-semialdehyde decarboxylase (EC 4.1.1.45), encoded by TD01GL000440.
Subsystem: 2-amino-3-carboxymuconate semialdehyde degradation to 2-hydroxypentadienoate;2-amino-3-carboxymuconate semialdehyde degradation to glutaryl-CoA;2-nitrobenzoate degradation I

- H2O + 2 H+ + Urea <=> 2 ammonium + CO2 in the cytosol. urease (EC 3.5.1.5), encoded by TD01GL003592 or TD01GL003593 or TD01GL003594.
Subsystem: urea degradation II

- 1-hydroxy-2-methyl-2-(E)-butenyl 4-diphosphate + 2 H+ + 2 Reduced-ferredoxins => H2O + Dimethylallyl diphosphate + 2 Oxidized-ferredoxins in the cytosol. dimethylallyl-diphosphate:NAD(P)+ oxidoreductase (EC 1.17.7.4), encoded by TD01GL003246.
- 1-hydroxy-2-methyl-2-(E)-butenyl 4-diphosphate + 2 H+ + 2 Reduced-ferredoxins => H2O + Isopentenyl diphosphate + 2 Oxidized-ferredoxins in the cytosol. isopentenyl-diphosphate:NAD(P)+ oxidoreductase (EC 1.17.7.4), encoded by TD01GL003246.
Subsystem: methylerythritol phosphate pathway I;methylerythritol phosphate pathway II

- (S)-3-hydroxy-3-methylglutaryl-CoA <=> H2O + 3-methylglutaconyl-CoA in the cytosol. methylglutaconyl-CoA hydratase, mitochondrial;3-methylglutaconyl-CoA hydratase (EC 4.2.1.18), encoded by TD01GL002204.
Subsystem: ferrichrome A biosynthesis;L-leucine degradation I

- L-Malate + Succinyl-CoA <=> (S)-malyl-CoA + Succinate in the cytosol. succinyl CoA:L-malate CoA transferase (EC 2.8.3.22), encoded by TD01GL003287.
Subsystem: 3-hydroxypropanoate cycle

- H2O + L-Alanine + NAD+ => ammonium + NADH + H+ + Pyruvate in the cytosol. alanine dehydrogenase;L-alanine dehydrogenase (EC 1.4.1.1), encoded by TD01GL000513.
Subsystem: L-alanine degradation IV

- N2-Formyl-N1-(5-phospho-D-ribosyl)glycinamide + ATP + H2O + L-Glutamine => 2-(Formamido)-N1-(5-phospho-D-ribosyl)acetamidine + ADP + L-Glutamate + H+ + phosphate in the cytosol. phosphoribosylformylglycinamidine synthase;phosphoribosylformylglycinamidine synthetase;phosphoribosylformylglycinamide synthetase (EC 6.3.5.3), encoded by TD01GL003099.
- 2-(Formamido)-N1-(5-phospho-D-ribosyl)acetamidine + ATP => 5-amino-1-(5-phospho-beta-D-ribosyl)imidazole + ADP + H+ + phosphate in the cytosol. phosphoribosylaminoimidazole synthetase;phosphoribosylformylglycinamidine cyclo-ligase;phosphoribosylformylglycinamide cyclo-ligase (EC 6.3.3.1), encoded by TD01GL001654.
Subsystem: 5-aminoimidazole ribonucleotide biosynthesis I;superpathway of 5-aminoimidazole ribonucleotide biosynthesis;5-aminoimidazole ribonucleotide biosynthesis II

- NADPH + H+ + (E)-2-hexenal => NADP+ + (E)-2-hexenol in the cytosol. trans-2-hexenal reductase;trans-hexenal reductase;trans-2-hexenal reducatase (EC 1.1.1.2), encoded by TD01GL000777.
Subsystem: detoxification of reactive carbonyls in chloroplasts;traumatin and (Z)-3-hexen-1-yl acetate biosynthesis

- H2O + 1-(6-sulfo-alpha-D-quinovosyl)glycerol => 6-sulfo-alpha-D-quinovose + Glycerol in the cytosol. sulfoquinovosidase (EC 3.2.1.199), encoded by TD01GL002083.
Subsystem: sulfoquinovose degradation I

- (2Z,4E)-2-amino-6-oxohexa-2,4-dienoate + H2O + NAD+ => (2Z,4E)-2-aminomuconate + NADH + 2 H+ in the cytosol. 2-aminomuconic 6-semialdehyde dehydrogenase;2-aminomuconate semialdehyde dehydrogenase;2-aminomucoate semialdehyde dehydrogenase;2-aminomuconate 6-semialdehyde dehydrogenase;2-aminomuconate-semialdehyde dehydrogenase (EC 1.2.1.32), encoded by TD01GL000433.
Subsystem: 2-amino-3-carboxymuconate semialdehyde degradation to 2-hydroxypentadienoate;2-aminophenol degradation;2-amino-3-carboxymuconate semialdehyde degradation to glutaryl-CoA;2-nitrobenzoate degradation I

- Charged-LEU-tRNAs + (2S)-2,6-diammoniohexanoyl => L-leucyl-L-lysyl-Protein + LEU-tRNAs + H+ in the cytosol. leucyl-tRNAmdashprotein transferase (EC 2.3.2.6), encoded by TD01GL001112.
- Charged-LEU-tRNAs + (2S)-5-{[amino(iminio)methyl]amino}-2-ammoniopentanoyl => L-leucyl-L-arginyl-Protein + LEU-tRNAs + H+ in the cytosol. leucyl-tRNAmdashprotein transferase (EC 2.3.2.6), encoded by TD01GL001112.
Subsystem: N-end rule pathway I (prokaryotic)

- H2O + 2-iminopropanoate => ammonium + Pyruvate in the cytosol. 2-iminopropanoate deaminase (EC 3.5.99.10), encoded by TD01GL003750.
Subsystem: felinine and 3-methyl-3-sulfanylbutan-1-ol biosynthesis;glutathione-mediated detoxification I;L-methionine biosynthesis II (plants);L-methionine biosynthesis I;D-serine degradation;L-tryptophan degradation II (via pyruvate);purine nucleobases degradation II (anaerobic);L-cysteine degradation II;glycine betaine degradation I;L-serine degradation

- an oxidized electron carrier + Choline <=> Betaine aldehyde + A(H2) in the cytosol. choline dehydrogenase;choline monooxygenase (EC 1.1.99.1), encoded by TD01GL002123.
Subsystem: choline degradation I;glycine betaine biosynthesis I (Gram-negative bacteria)

- ATP + H+ + sulfate <=> Adenosine 5'-phosphosulfate + Diphosphate in the cytosol. sulfate adenylyltransferase;ATP sulfurylase (EC 2.7.7.4), encoded by TD01GL002496 or TD01GL002497 or TD01GL002415 or TD01GL002416.
Subsystem: dissimilatory sulfate reduction II (to thiosulfate);dissimilatory sulfate reduction I (to hydrogen sufide));assimilatory sulfate reduction III;assimilatory sulfate reduction II;sulfate activation for sulfonation;sulfite oxidation III

- (R)-NADHX => (S)-NADHX in the cytosol. NADHX epimerase (EC 5.1.99.6), encoded by TD01GL002381.
Subsystem: NADH repair

- Acetoacetyl-CoA + H2O => Acetoacetate + CoA + H+ in the cytosol. acetoacetyl-CoA transferase (EC 3.1.2.11), encoded by TD01GL000277.
Subsystem: isopropanol biosynthesis (engineered)

- 2 H+ + 2 Superoxide anion => Hydrogen peroxide + O2 in the cytosol. superoxide dismutase (EC 1.15.1.1), encoded by TD01GL000604 or TD01GL002253.
Subsystem: reactive oxygen species degradation;ethylene biosynthesis III (microbes);superoxide radicals degradation

- L-pipecolate + O2 => 1-piperideine 6-carboxylate + Hydrogen peroxide + H+ in the cytosol. L-pipecolate oxidase (EC 1.5.3.7), encoded by TD01GL003505.
Subsystem: L-lysine degradation II (L-pipecolate pathway);L-lysine degradation V

- H2O + D-xylono-1,5-lactone => D-xylonate + H+ in the cytosol. xylono-1,5-lactonase (EC 3.1.1.110), encoded by TD01GL002086.
Subsystem: D-xylose degradation III;D-xylose degradation V;D-xylose degradation IV

- NAD+ + (R)-2-hydroxyglutarate <=> 2-Oxoglutarate + NADH + H+ in the cytosol. 2-oxoglutarate reductase;2-oxoglutarate reductase ((R)-2-hydroxyglutarate-forming) (EC 1.1.1.399), encoded by TD01GL003628.
- (E)-glutaconyl-CoA [cytosol] + Sodium [cytosol] + H+ [cytosol] => CO2 [cytosol] + Crotonoyl-CoA [cytosol] + Sodium [periplasm]. glutaconyl-CoA decarboxylase (EC 7.2.4.5), encoded by TD01GL000746.
Subsystem: L-glutamate degradation V (via hydroxyglutarate)

- S-methyl-5-thio-alpha-D-ribose 1-phosphate => 5-(methylsulfanyl)-ribulose 1-phosphate in the cytosol. methylthioribose-1-phosphate isomerase;5-methylthioribose-1-phosphate isomerase (EC 5.3.1.23), encoded by TD01GL003302.
Subsystem: S-methyl-5-thio-alpha-D-ribose 1-phosphate degradation I;S-methyl-5-thio-alpha-D-ribose 1-phosphate degradation II

- S-sulfanylglutathione + O2 => S-sulfinatoglutathione + H+ in the cytosol. S-sulfanylglutathione dioxygenase, encoded by TD01GL002586.
Subsystem: sulfide oxidation III (to sulfite);sulfide oxidation IV (mitochondria);sulfur oxidation I (aerobic)

- H2O + L-Glutamate 5-semialdehyde + NAD+ => L-Glutamate + NADH + 2 H+ in the cytosol. 1-pyrroline-5-carboxylate dehydrogenase;L-glutamate gamma-semialdehyde dehydrogenase;Delta1-pyrroline-5-carboxylate dehydrogenase (EC 1.2.1.88), encoded by TD01GL001349 or TD01GL001351.
Subsystem: ethylene biosynthesis II (microbes);L-proline degradation;L-arginine degradation I (arginase pathway)

- Acetyl-CoA + D-Glucosamine 1-phosphate => CoA + N-acetyl-alpha-D-glucosamine 1-phosphate + H+ in the cytosol. glucosamine-1-phosphate N-acetyltransferase;glucosamine-1-phosphate acetyltransferase (EC 2.3.1.157), encoded by TD01GL003773.
Subsystem: anhydromuropeptides recycling I;UDP-N-acetyl-D-glucosamine biosynthesis I

- 5-oxo-L-proline + ATP + 2 H2O => ADP + L-Glutamate + H+ + phosphate in the cytosol. 5-oxoprolinase;5-oxo-L-prolinase (EC 3.5.2.9), encoded by TD01GL003439 or TD01GL003440 or TD01GL003438.
Subsystem: 5-oxo-L-proline metabolism;gamma-glutamyl cycle

- H2O + IMP => Inosine + phosphate in the cytosol. inosine-5'-phosphate phosphohydrolase;IMP 5'-nucleotidase;inosine-5'-phosphate nucleotidase;IMP phosphatase;inosine 5'-phosphate 5' nucleotidase (EC 3.1.3.99, 3.1.3.5), encoded by TD01GL002562.
Subsystem: adenosine nucleotides degradation I

- 2-Oxoglutarate + Ornithine <=> L-Glutamate + L-Glutamate 5-semialdehyde in the cytosol. ornithine aminotransferase;ornithine delta-transaminase;ornithine delta-aminotransferase;ornithine-delta-aminotransferase (EC 2.6.1.13), encoded by TD01GL002787.
Subsystem: L-proline biosynthesis III (from L-ornithine);L-ornithine degradation II (Stickland reaction);L-Ndelta-acetylornithine biosynthesis;L-citrulline biosynthesis;L-ornithine biosynthesis II;L-arginine degradation I (arginase pathway);L-arginine degradation VI (arginase 2 pathway);L-proline biosynthesis II (from arginine)

- S-Adenosyl-L-methionine + Uroporphyrinogen III => S-Adenosyl-L-homocysteine + precorrin-1 + H+ in the cytosol. S-adenosyl-L-methionine:uroporphyrinogen-III C-methyltransferase;uroporphyrinogen-III (C2)-methyltransferase;uroporphyrin-III (C2)-methyltransferase, encoded by TD01GL001649 or TD01GL000883.
- precorrin-1 + S-Adenosyl-L-methionine => S-Adenosyl-L-homocysteine + Dihydrosirohydrochlorin in the cytosol. uroporphyrinogen-III (C7)-methyltransferase;uroporphyrin-III (C7)-methyltransferase;S-adenosyl-L-methionine:precorrin-1 C-methyltransferase, encoded by TD01GL001649 or TD01GL000883.
Subsystem: cob(II)yrinate a,c-diamide biosynthesis II (late cobalt incorporation);cob(II)yrinate a,c-diamide biosynthesis I (early cobalt insertion);siroheme biosynthesis;factor 430 biosynthesis

- 3-Hydroxypropanoate + NAD+ => Malonate semialdehyde + NADH + H+ in the cytosol. 3-hydroxypropionate dehydrogenase;3-hydroxypropanonate dehydrogenase (EC 1.1.1.59), encoded by TD01GL002817.
Subsystem: propanoyl-CoA degradation II;acrylate degradation;beta-alanine biosynthesis II